One subsystem of 700447 (SBRG/Pseudomonas_putida_GEMs), a genome-scale metabolic model of an organism or community that the file does not name: 34 reactions and 18 genes.
The model file names no subsystems; reactions are grouped by the subsystem or pathway that their identifiers have in BiGG, VMH, KEGG or MetaCyc, so a group may be only a fragment of its pathway.

1. L alanyl gamma L glutamate peptidase, EC 3.4.13.18
   L-alanine-L-glutamate + H2O => L-Alanine + L-Glutamate  (cytosol)
   Genes: PP_0980 or PP_2017

2. murein D D endopeptidase murein3px4p periplasm
   H2O + Two disacharide linked murein units, tripeptide crosslinked tetrapeptide (A2pm->D-ala) (middle of chain) => Two linked disacharide tetrapeptide and tripeptide murein units (uncrosslinked, middle of chain)  (compartment p)
   Genes: PP_2098 or PP_3794

3. murein lytic transglycosylase murein4p3p periplasm
   Two linked disacharide tetrapeptide and tripeptide murein units (uncrosslinked, middle of chain) => N-Acetyl-D-glucosamine(anhydrous)N-Acetylmuramyl-tripeptide + N-Acetyl-D-glucosamine(anhydrous)N-Acetylmuramyl-tetrapeptide  (compartment p)
   Genes: PP_4805 or PP_4971 or PP_2130

4. N Acetyl D glucosamine anhydrous N Acetylmuramyl tripeptide amidase periplasm
   N-Acetyl-D-glucosamine(anhydrous)N-Acetylmuramyl-tripeptide + H2O => L-alanine-D-glutamate-meso-2,6-diaminoheptanedioate + N-Acetyl-D-glucosamine(anhydrous)N-Acetylmuramic acid  (compartment p)
   Genes: PP_4897

5. Tripeptide (LalaDgluMdap) transport via ABC system (periplasm)
   L-alanine-D-glutamate-meso-2,6-diaminoheptanedioate [compartment p] + ATP [cytosol] + H2O [cytosol] => L-alanine-D-glutamate-meso-2,6-diaminoheptanedioate [cytosol] + ADP [cytosol] + H+ [cytosol] + Phosphate [cytosol]
   Genes: PP_4147 or PP_4148 or PP_4149 or PP_4150

6. UDP N acetylmuramateL alanyl gamma D glutamyl meso diaminopimelate ligase
   L-alanine-D-glutamate-meso-2,6-diaminoheptanedioate + ATP + UDP-N-acetylmuramate => ADP + H+ + Phosphate + UDP-N-acetylmuramoyl-L-alanyl-D-gamma-glutamyl-meso-2,6-diaminopimelate  (cytosol)
   Genes: PP_0547
   MetaNetX MNXR105115

7. GlcNAc anhMurNAc transport in via proton symport periplasm
   N-Acetyl-D-glucosamine(anhydrous)N-Acetylmuramic acid [compartment p] + H+ [compartment p] => N-Acetyl-D-glucosamine(anhydrous)N-Acetylmuramic acid [cytosol] + H+ [cytosol]
   Genes: PP_1355

8. N Acetyl D glucosamine anhydrous N Acetylmuramyl beta 1 4 N acetylglucosaminidase
   N-Acetyl-D-glucosamine(anhydrous)N-Acetylmuramic acid + H2O => N-Acetyl-D-glucosamine + 1,6-anhydrous-N-Acetylmuramate  (cytosol)
   Genes: PP_2145

9. 1 6 anhydrous N Acetylmuramate kinase
   1,6-anhydrous-N-Acetylmuramate + ATP + H2O => N-acetylmuramate 6-phosphate + ADP + H+  (cytosol)
   Genes: 12633_00469

10. GlcNAc anhMurNAc tripeptide transport in via proton symport periplasm
   N-Acetyl-D-glucosamine(anhydrous)N-Acetylmuramyl-tripeptide [compartment p] + H+ [compartment p] => N-Acetyl-D-glucosamine(anhydrous)N-Acetylmuramyl-tripeptide [cytosol] + H+ [cytosol]
   Genes: PP_1355

11. N Acetyl D glucosamine anhydrous N Acetylmuramyl tripeptide amidase
   N-Acetyl-D-glucosamine(anhydrous)N-Acetylmuramyl-tripeptide + H2O => L-alanine-D-glutamate-meso-2,6-diaminoheptanedioate + N-Acetyl-D-glucosamine(anhydrous)N-Acetylmuramic acid  (cytosol)
   Genes: PP_0789

12. N Acetyl D glucosamine anhydrous N Acetylmuramyl tripeptide beta 1 4 N acetylglucosaminidase
   N-Acetyl-D-glucosamine(anhydrous)N-Acetylmuramyl-tripeptide + H2O => N-Acetyl-D-glucosamine + 1,6-anhydrous-N-Acetylmuramyl-tripeptide  (cytosol)
   Genes: PP_2145

13. anhydrous N Acetylmuramyl tripeptide amidase
   1,6-anhydrous-N-Acetylmuramyl-tripeptide + H2O => L-alanine-D-glutamate-meso-2,6-diaminoheptanedioate + 1,6-anhydrous-N-Acetylmuramate  (cytosol)
   Genes: PP_0789

14. N Acetyl D glucosamine anhydrous N Acetylmuramyl tetrapeptide amidase periplasm
   N-Acetyl-D-glucosamine(anhydrous)N-Acetylmuramyl-tetrapeptide + H2O => L-alanine-D-glutamate-meso-2,6-diaminoheptanedioate-D-alanine + N-Acetyl-D-glucosamine(anhydrous)N-Acetylmuramic acid  (compartment p)
   Genes: PP_4897

15. tetrapeptide L D carboxypeptidase periplasm
   L-alanine-D-glutamate-meso-2,6-diaminoheptanedioate-D-alanine + H2O => L-alanine-D-glutamate-meso-2,6-diaminoheptanedioate + D-Alanine  (compartment p)

16. Tetrapeptide (LalaDgluMdapDala) transport via ABC system (periplasm)
   L-alanine-D-glutamate-meso-2,6-diaminoheptanedioate-D-alanine [compartment p] + ATP [cytosol] + H2O [cytosol] => L-alanine-D-glutamate-meso-2,6-diaminoheptanedioate-D-alanine [cytosol] + ADP [cytosol] + H+ [cytosol] + Phosphate [cytosol]
   Genes: PP_4147 or PP_4148 or PP_4149 or PP_4150

17. tetrapeptide L D carboxypeptidase
   L-alanine-D-glutamate-meso-2,6-diaminoheptanedioate-D-alanine + H2O => L-alanine-D-glutamate-meso-2,6-diaminoheptanedioate + D-Alanine  (cytosol)
   Genes: PP_4799
   MetaNetX MNXR105116

18. UDP N acetylmuramateL alanyl gamma D glutamyl meso diaminopimelate D alanine ligase
   L-alanine-D-glutamate-meso-2,6-diaminoheptanedioate-D-alanine + ATP + UDP-N-acetylmuramate => ADP + H+ + Phosphate + UDP-N-acetylmuramoyl-L-alanyl-D-gamma-glutamyl-meso-2,6-diaminopimelate-D-alanine  (cytosol)
   Genes: PP_0547

19. UDP N acetylmuramoyl L alanyl D gamma glutamyl meso 2 6 diaminopimelate D alanine L D carboxypeptidase
   H2O + UDP-N-acetylmuramoyl-L-alanyl-D-gamma-glutamyl-meso-2,6-diaminopimelate-D-alanine => D-Alanine + UDP-N-acetylmuramoyl-L-alanyl-D-gamma-glutamyl-meso-2,6-diaminopimelate  (cytosol)
   Genes: PP_4799
   MetaNetX MNXR105116

20. N Acetyl D glucosamine anhydrous N Acetylmuramyl tetrapeptide L D carboxypeptidase periplasmic
   N-Acetyl-D-glucosamine(anhydrous)N-Acetylmuramyl-tetrapeptide + H2O => D-Alanine + N-Acetyl-D-glucosamine(anhydrous)N-Acetylmuramyl-tripeptide  (compartment p)

21. GlcNAc anhMurNAc tetrapeptide transport in via proton symport periplasm
   N-Acetyl-D-glucosamine(anhydrous)N-Acetylmuramyl-tetrapeptide [compartment p] + H+ [compartment p] => N-Acetyl-D-glucosamine(anhydrous)N-Acetylmuramyl-tetrapeptide [cytosol] + H+ [cytosol]
   Genes: PP_1355

22. N Acetyl D glucosamine anhydrous N Acetylmuramyl tetrapeptide amidase
   N-Acetyl-D-glucosamine(anhydrous)N-Acetylmuramyl-tetrapeptide + H2O => L-alanine-D-glutamate-meso-2,6-diaminoheptanedioate-D-alanine + N-Acetyl-D-glucosamine(anhydrous)N-Acetylmuramic acid  (cytosol)
   Genes: PP_0789

23. N Acetyl D glucosamine anhydrous N Acetylmuramyl tetrapeptide L D carboxypeptidase
   N-Acetyl-D-glucosamine(anhydrous)N-Acetylmuramyl-tetrapeptide + H2O => D-Alanine + N-Acetyl-D-glucosamine(anhydrous)N-Acetylmuramyl-tripeptide  (cytosol)
   Genes: PP_4799

24. N Acetyl D glucosamine anhydrous N Acetylmuramyl tetrapeptide beta 1 4 N acetylglucosaminidase
   N-Acetyl-D-glucosamine(anhydrous)N-Acetylmuramyl-tetrapeptide + H2O => N-Acetyl-D-glucosamine + 1,6-anhydrous-N-Acetylmuramyl-tetrapeptide  (cytosol)
   Genes: PP_2145

25. anhydrous N Acetylmuramyl tetrapeptide amidase
   1,6-anhydrous-N-Acetylmuramyl-tetrapeptide + H2O => L-alanine-D-glutamate-meso-2,6-diaminoheptanedioate-D-alanine + 1,6-anhydrous-N-Acetylmuramate  (cytosol)
   Genes: PP_0789

26. anhydrous N Acetylmuramyl tetrapeptide L D carboxypeptidase
   1,6-anhydrous-N-Acetylmuramyl-tetrapeptide + H2O => D-Alanine + 1,6-anhydrous-N-Acetylmuramyl-tripeptide  (cytosol)
   Genes: PP_4799

27. murein D D endopeptidase murein5px4p periplasm
   H2O + Two disacharide linked murein units, pentapeptide crosslinked tetrapeptide (A2pm->D-ala) (middle of chain) => Two linked disacharide pentapeptide and tetrapeptide murein units (uncrosslinked, middle of chain)  (compartment p)
   Genes: PP_2098 or PP_3794

28. murein D D endopeptidase murein4px4px4p periplasm
   H2O + Three disacharide linked murein units (tetrapeptide crosslinked tetrapeptide (A2pm->D-ala) & tetrapeptide corsslinked tetrapeptide (A2pm->D-ala)) (middle of chain) => Three disacharide linked murein units (tetrapeptide crosslinked tetrapeptide (A2pm->D-ala), one uncrosslinked tetrapaptide) (middle of chain)  (compartment p)
   Genes: PP_2098 or PP_3794

29. murein lytic transglycosylase murein4px4p4p periplasm
   Three disacharide linked murein units (tetrapeptide crosslinked tetrapeptide (A2pm->D-ala), one uncrosslinked tetrapaptide) (middle of chain) => N-Acetyl-D-glucosamine(anhydrous)N-Acetylmuramyl-tetrapeptide + Two disacharide linked murein units, tetrapeptide corsslinked tetrapeptide (A2pm->D-ala) (middle of chain)  (compartment p)
   Genes: PP_4805 or PP_4971 or PP_2130

30. murein D D endopeptidase murein4px4p periplasm
   H2O + Two disacharide linked murein units, tetrapeptide corsslinked tetrapeptide (A2pm->D-ala) (middle of chain) => Two linked disacharide tetrapeptide murein units (uncrosslinked, middle of chain)  (compartment p)
   Genes: PP_2098 or PP_3794

31. murein lytic transglycosylase murein4p4p periplasm
   Two linked disacharide tetrapeptide murein units (uncrosslinked, middle of chain) => 2 N-Acetyl-D-glucosamine(anhydrous)N-Acetylmuramyl-tetrapeptide  (compartment p)
   Genes: PP_4805 or PP_2130 or PP_4971

32. murein L D endopeptidase murein3px3p periplasm
   H2O + Two disacharide linked murein units, tripeptide crosslinked tripeptide (A2pm->A2pm) (middle of chain) => Two linked disacharide tripeptide murein units (uncrosslinked, middle of chain)  (compartment p)

33. murein lytic transglycosylase murein3p3p periplasm
   Two linked disacharide tripeptide murein units (uncrosslinked, middle of chain) => 2 N-Acetyl-D-glucosamine(anhydrous)N-Acetylmuramyl-tripeptide  (compartment p)
   Genes: PP_4805 or PP_4971 or PP_2130

34. murein L D endopeptidase murein5px3p periplasm
   H2O + Two disacharide linked murein units, pentapeptide corsslinked tripeptide (A2pm->A2pm) (middle of chain) => Two linked disacharide pentapeptide and tripeptide murein units (uncrosslinked, middle of chain)  (compartment p)

Subsystem: Murein Recycling